AGORA2 Escherichia coli TX1999: Purine synthesis
Organism: Escherichia coli TX1999
13 reactions and 13 genes.

reaction | equation | compartment | EC | gene rule | PMID
ADSL1r: adenylsuccinate lyase | N6-(1,2-Dicarboxyethyl)-AMP <=> AMP + Fumarate | cytosol | 4.3.2.2 | BC80_RS18120 | -
ADSL2r: adenylosuccinate lyase | (S)-2-[5-Amino-1-(5-phospho-D-ribosyl)imidazole-4-carboxamido]succinate <=> 5-Amino-1-(5-Phospho-D-ribosyl)imidazole-4-carboxamide + Fumarate | cytosol | 4.3.2.2 | BC80_RS18120 | -
AICART: Phosphoribosylaminoimidazolecarboxamide Formyltransferase | 10-Formyltetrahydrofolate + 5-Amino-1-(5-Phospho-D-ribosyl)imidazole-4-carboxamide <=> 5-Formamido-1-(5-phospho-D-ribosyl)imidazole-4-carboxamide + 5,6,7,8-Tetrahydrofolate | cytosol | 2.1.2.3 | 670903.3.4616_12.peg | -
IMPC: IMP Cyclohydrolase | H2O + IMP <=> 5-Formamido-1-(5-phospho-D-ribosyl)imidazole-4-carboxamide | cytosol | 2.1.2.3, 3.5.4.10 | 670903.3.4616_12.peg | -
GLUPRT: Glutamine Phosphoribosyldiphosphate Amidotransferase | L-glutamine + H2O + 5-Phospho-alpha-D-ribose 1-diphosphate => L-glutamate + Diphosphate + 5-Phospho-beta-D-ribosylamine | cytosol | 2.4.2.14 | 670903.3.2692.peg | -
PRAGS: phosphoribosylglycinamide synthetase | ATP + Glycine + 5-Phospho-beta-D-ribosylamine => ADP + N1-(5-Phospho-D-ribosyl)glycinamide + H+ + phosphate | cytosol | 6.3.4.13 | 670903.3.4615.peg | -
GARFTi: phosphoribosylglycinamide formyltransferase, irreversible | 10-Formyltetrahydrofolate + N1-(5-Phospho-D-ribosyl)glycinamide => N2-Formyl-N1-(5-phospho-D-ribosyl)glycinamide + H+ + 5,6,7,8-Tetrahydrofolate | cytosol | 2.1.2.2 | 670903.3.2025_4.peg or 670903.3.2874_3.peg | -
PRFGS: Phosphoribosylformylglycinamidine Synthase | ATP + N2-Formyl-N1-(5-phospho-D-ribosyl)glycinamide + L-glutamine + H2O => ADP + 2-(Formamido)-N1-(5-phospho-D-ribosyl)acetamidine + L-glutamate + H+ + phosphate | cytosol | 6.3.5.3 | 670903.3.2936_5_6.peg or 670903.3.2936_5_6.peg or 670903.3.2937_5_6.peg or 670903.3.2937_5_6.peg | -
PRAIS: phosphoribosylaminoimidazole synthase | ATP + 2-(Formamido)-N1-(5-phospho-D-ribosyl)acetamidine => ADP + 5-amino-1-(5-phospho-D-ribosyl)imidazole + 2 H+ + phosphate | cytosol | 6.3.3.1 | 670903.3.2873_8.peg | -
AIRC4: Phosphoribosylaminoimidazole carboxylase | 5-amino-1-(5-phospho-D-ribosyl)imidazole + ATP + Bicarbonate => 5-amino-1-(5-phospho-D-ribosyl)imidazole-4-carboxylate + ADP + H+ + phosphate | cytosol | 4.1.1.21 | 670903.3.519_9.peg | -
PRASCSi: phosphoribosylaminoimidazolesuccinocarboxamide synthase | 5-amino-1-(5-phospho-D-ribosyl)imidazole-4-carboxylate + L-aspartate + ATP => (S)-2-[5-Amino-1-(5-phospho-D-ribosyl)imidazole-4-carboxamido]succinate + ADP + H+ + phosphate | cytosol | 6.3.2.6 | 670903.3.2844_10.peg | -
GART: GAR transformylase-T | ATP + Formate + N1-(5-Phospho-D-ribosyl)glycinamide => ADP + N2-Formyl-N1-(5-phospho-D-ribosyl)glycinamide + H+ + phosphate | cytosol | 2.1.2.- | BC80_RS14265 | -
INSK: Insosine Kinase | ATP + Inosine => ADP + H+ + IMP | cytosol | 2.7.1.73 | BC80_RS21195 | -